One subsystem of MEint885 (joshamilton/Hamilton_acI_2017), a genome-scale metabolic model of an organism or community that the file does not name: 10 reactions and 10 genes.
The model file names no subsystems; reactions are grouped by the subsystem or pathway that their identifiers have in BiGG, VMH, KEGG or MetaCyc, so a group may be only a fragment of its pathway.

reaction | equation | compartment | EC | gene rule | PMID
2-Phospho-D-glycerate hydro-lyase | 2-Phospho-D-glycerate <-> Phosphoenolpyruvate | cytosol | 4.2.1.11 | MEint885_CDS_1170 | -
Acetaldehyde:NAD+ oxidoreductase | Acetaldehyde -> Acetate | cytosol | 1.2.1.3, 1.2.1.5 | MEint885_CDS_848 or MEint885_CDS_1699 | -
D-Glyceraldehyde-3-phosphate:NAD+ oxidoreductase(phosphorylating) | Glyceraldehyde3-phosphate <-> 1,3-Bisphospho-D-glycerate | cytosol | 1.2.1.12, 1.2.1.59 | MEint885_CDS_908 | -
ATP:3-phospho-D-glycerate 1-phosphotransferase | 3-Phosphoglycerate <-> 1,3-Bisphospho-D-glycerate | cytosol | 2.7.2.3 | MEint885_CDS_909 | -
2-Phospho-D-glycerate 2,3-phosphomutase | 2-Phospho-D-glycerate <-> 3-Phosphoglycerate | cytosol | 5.4.2.1, 5.4.2.11, 5.4.2.12 | MEint885_CDS_1615 | -
alpha-D-Glucose 6-phosphate ketol-isomerase | D-glucose-6-phosphate <-> beta-D-Glucose 6-phosphate | cytosol | 5.1.3.15, 5.3.1.9 | MEint885_CDS_913 | -
beta-D-Glucose 6-phosphate ketol-isomerase | beta-D-Glucose 6-phosphate <-> D-fructose-6-phosphate | cytosol | 5.3.1.9 | MEint885_CDS_913 | -
D-Glyceraldehyde-3-phosphate ketol-isomerase | Glyceraldehyde3-phosphate <-> Glycerone-phosphate | cytosol | 5.3.1.1 | MEint885_CDS_910 | -
pyruvate:thiamin diphosphate acetaldehydetransferase | Pyruvate + TPP -> 2-Hydroxyethyl-ThPP | cytosol | 1.2.4.1, 2.2.1.6, 4.1.1.1 | (MEint885_CDS_858 and unknown gene) or MEint885_CDS_840 | -
2-(alpha-Hydroxyethyl)thiamine diphosphate:lipoamide | Lipoamide + 2-Hydroxyethyl-ThPP <-> TPP + S-Acetyldihydrolipoamide | cytosol | 1.2.4.1 | MEint885_CDS_840 | -

Genes: MEint885_CDS_1170, MEint885_CDS_848, MEint885_CDS_1699, MEint885_CDS_913, MEint885_CDS_858, MEint885_CDS_840, MEint885_CDS_908, MEint885_CDS_1615, MEint885_CDS_909, MEint885_CDS_910

Subsystem: Glycolysis / Gluconeogenesis